GFM_TBhypometabat9906_SEED_model (celawson87/reverseEcology): Fatty Acid Degradation
Organism: an organism or community that the file does not name
3 reactions and 8 genes.
The model file names no subsystems; reactions are grouped by the subsystem or pathway that their identifiers have in BiGG, VMH, KEGG or MetaCyc, so a group may be only a fragment of its pathway.

1. (S)-3-Hydroxybutanoyl-CoA:NAD+ oxidoreductase, EC 1.1.1.35
   (S)-3-Hydroxybutyryl-CoA + NAD ⇌ H+ + NADH + Acetoacetyl-CoA  (cytosol_0)
   Genes: unknown gene and (kb|g.234916.CDS.657 or kb|g.234916.CDS.78)

2. Acetyl-CoA:acetyl-CoA C-acetyltransferase, EC 2.3.1.16
   2 Acetyl-CoA ⇌ CoA + Acetoacetyl-CoA  (cytosol_0)
   Genes: (kb|g.234916.CDS.470 or kb|g.234916.CDS.315 or kb|g.234916.CDS.355) or (kb|g.234916.CDS.470 or kb|g.234916.CDS.315 or kb|g.234916.CDS.355)

3. (S)-3-Hydroxybutanoyl-CoA hydro-lyase, EC 4.2.1.17
   (S)-3-Hydroxybutyryl-CoA ⇌ Crotonyl-CoA + H2O  (cytosol_0)
   Genes: kb|g.234916.CDS.119 or kb|g.234916.CDS.785 or kb|g.234916.CDS.725

Genes: kb|g.234916.CDS.657, kb|g.234916.CDS.78, kb|g.234916.CDS.119, kb|g.234916.CDS.785, kb|g.234916.CDS.725, kb|g.234916.CDS.470, kb|g.234916.CDS.315, kb|g.234916.CDS.355